One subsystem of AGORA2 Staphylococcus aureus subsp aureus 091751, a genome-scale metabolic model of Staphylococcus aureus subsp aureus 091751, version 2.01: 3 reactions and 4 genes.

1. prephenate dehydrogenase, EC 1.3.1.12
   NAD+ + Prephenate -> 3-(4-hydroxyphenyl)pyruvate + CO2 + NADH  (cytosol)
   Genes: 1137129.3.1376_15.peg

2. Tyrosine Transaminase, EC 2.6.1.1, 2.6.1.5, 2.6.1.57, 2.6.1.9
   2-Oxoglutarate + L-tyrosine <-> 3-(4-hydroxyphenyl)pyruvate + L-glutamate  (cytosol)
   Genes: 1137129.3.1473_21.peg or 1137129.3.974_17.peg

3. PrephenateNADP+ oxidoreductase(decarboxylating), EC 1.3.1.13
   NADP+ + Prephenate -> 3-(4-hydroxyphenyl)pyruvate + CO2 + NADPH  (cytosol)
   Genes: S091751_RS11255

Subsystem: Tyrosine metabolism